iJN1463_naringeninB12 (ivanmm25/FLYCOP_tools): Pyrimidine catabolism
Organism: Pseudomonas putida KT2440
5 reactions and 5 genes.
The model file names no subsystems; reactions are grouped by the subsystem or pathway that their identifiers have in BiGG, VMH, KEGG or MetaCyc, so a group may be only a fragment of its pathway.

1. Dihydropyrimidinase (5,6-dihydrouracil) (DHPM1), EC 3.5.2.2
   5,6-dihydrouracil + H2O -> N-Carbamoyl-beta-alanine + H+  (cytosol)
   Genes: PP_4036

2. B-ureidopropionase (UPPN), EC 3.5.1.6
   N-Carbamoyl-beta-alanine + 2 H+ + H2O -> Beta-Alanine + CO2 + Ammonium  (cytosol)
   Genes: PP_0614 or PP_4034

3. Dihydropyrimidinase (dihydrothymine) (DHPM2), EC 3.5.2.2
   5,6-Dihydrothymine + H2O -> 3-Ureidoisobutyrate + H+  (cytosol)
   Genes: PP_4036

4. Dihydrouracil dehydrogenase (NADP) (DURAD), EC 1.3.1.2
   5,6-dihydrouracil + Nicotinamide adenine dinucleotide phosphate <-> H+ + Nicotinamide adenine dinucleotide phosphate - reduced + Uracil  (cytosol)
   Genes: PP_4038 and PP_4037

5. Dihydrothymin dehydrogenase (NADP) (DURAD2), EC 1.3.1.2
   5,6-Dihydrothymine + Nicotinamide adenine dinucleotide phosphate <-> H+ + Nicotinamide adenine dinucleotide phosphate - reduced + Thymine  (cytosol)
   Genes: PP_4038 and PP_4037